A KEGG organism pathway
Organism: Clostridium kluyveri NBRC 12016 (Prokaryotes > Bacteria > Clostridia > Clostridium)
The steps and any description are KEGG's general ones. This genome's genes are matched to them by orthology.

[Reactions]
- UDP-glucose <=> UDP-glucuronate. UDP-glucose + H2O + 2 NAD+ <=> UDP-glucuronate + 2 NADH + 2 H+ (R00286, EC 1.1.1.22). Catalysed by UDPglucose 6-dehydrogenase: CKR_1838.
- Xylitol <=> D-Xylulose. Xylitol + NAD+ <=> D-Xylulose + NADH + H+ (R01896, EC 1.1.1.14). Catalysed by L-iditol 2-dehydrogenase: CKR_0500.
- D-Glucose 1-phosphate => UDP-glucose. UTP + D-Glucose 1-phosphate <=> Diphosphate + UDP-glucose (R00289, EC 2.7.7.9). Catalysed by UTP--glucose-1-phosphate uridylyltransferase: CKR_2816, CKR_2971.
- D-Ribulose 5-phosphate <=> D-Xylulose 5-phosphate (R01529, EC 5.1.3.1). Catalysed by ribulose-phosphate 3-epimerase: CKR_1273.

The pathway described above: Pentose and glucuronate interconversions - Clostridium kluyveri NBRC 12016
KEGG pathway ckr00040
Class: Metabolism > Carbohydrate metabolism
